One subsystem of AGORA2 Leptotrichia wadei KA00185, a genome-scale metabolic model of Leptotrichia wadei KA00185, version 2.01: 3 reactions and 5 genes.
Reactions are grouped by the subsystem they have in other AGORA2 strains.

1. R R butanediol dehydrogenase, EC 1.1.1.4
   R R 2 3 Butanediol + NAD+ <=> (R)-Acetoin + H+ + NADH  (cytoplasm)
   Genes: HMPREF3180_RS08740
   MetaNetX MNXR79587

2. acetoin dehydrogenase complex, EC 2.3.1.190
   (R)-Acetoin + CoA + NAD+ <=> Acetaldehyde + Acetyl-CoA + H+ + NADH  (cytoplasm)
   Genes: HMPREF3180_RS03895 and HMPREF3180_RS03910 and HMPREF3180_RS03900 and HMPREF3180_RS03905
   MetaNetX MNXR9077

3. (S,S)-Butane-2,3-diol:NAD+ oxidoreductase, EC 1.1.1.76
   (S,S)-2,3-Butanediol + NAD+ <=> (S)-Acetoin + H+ + NADH  (cytoplasm)
   Genes: HMPREF3180_RS08740
   MetaNetX MNXR7182

Subsystem: Butanoate metabolism